Tryptophan metabolism in Ligilactobacillus salivarius
Subsystem of Lactobacillus salivarius strain ZLS006 (Tjmoutinho/Lactobacillus), a genome-scale metabolic model of Ligilactobacillus salivarius. It holds 3 reactions and 2 genes.
The model file names no subsystems; reactions are grouped by the subsystem or pathway that their identifiers have in BiGG, VMH, KEGG or MetaCyc, so a group may be only a fragment of its pathway.

- H2O + NADP + 5-(2'-Formylethyl)-4,6-dihydroxypicolinate <-> NADPH + 2 H+ + 5-(2'-Carboxyethyl)-4,6-dihydroxypicolinate in the cytosol. rxn03366 (EC 1.2.1.-), encoded by 1624__SBML_DOTOSBML_DOT__peg_._1523.
- H2O + NAD + 5-(2'-Formylethyl)-4,6-dihydroxypicolinate <-> NADH + 2 H+ + 5-(2'-Carboxyethyl)-4,6-dihydroxypicolinate in the cytosol. rxn03365 (EC 1.2.1.-), encoded by 1624__SBML_DOTOSBML_DOT__peg_._1523.
- H2O + Indole-3-acetamide -> NH3 + Indoleacetate in the cytosol. Indole-3-acetamide amidohydrolase (EC 3.5.1.4), encoded by 1624__SBML_DOTOSBML_DOT__peg_._1965.